Cardiolipin Biosynthesis CL(8:0/11:0/14:0/18:0) (SMP0226446)

Organism: Homo sapiens
Category: Metabolite Pathway / Metabolic

Description
Cardiolipin (CL) is an important component of the inner mitochondrial membrane where it constitutes about 20% of the total lipid composition. It is essential for the optimal function of numerous enzymes that are involved in mitochondrial energy metabolism (Wikipedia). Cardiolipin biosynthesis occurs mainly in the mitochondria, but there also exists an alternative synthesis route for CDP-diacylglycerol that takes place in the endoplasmic reticulum. This second route may supplement this pathway. All membrane-localized enzymes are coloured dark green in the image. First, dihydroxyacetone phosphate (or glycerone phosphate) from glycolysis is used by the cytosolic enzyme glycerol-3-phosphate dehydrogenase [NAD(+)] to synthesize sn-glycerol 3-phosphate. Second, the mitochondrial outer membrane enzyme glycerol-3-phosphate acyltransferase esterifies an acyl-group to the sn-1 position of sn-glycerol 3-phosphate to form 1-acyl-sn-glycerol 3-phosphate (lysophosphatidic acid or LPA). Third, the enzyme 1-acyl-sn-glycerol-3-phosphate acyltransferase converts LPA into phosphatidic acid (PA or 1,2-diacyl-sn-glycerol 3-phosphate) by esterifying an acyl-group to the sn-2 position of the glycerol backbone. PA is then transferred to the inner mitochondrial membrane to continue cardiolipin synthesis. Fourth, magnesium-dependent phosphatidate cytidylyltransferase catalyzes the conversion of PA into CDP-diacylglycerol. Fifth, CDP-diacylglycerol--glycerol-3-phosphate 3-phosphatidyltransferase synthesizes phosphatidylglycerophosphate (PGP). Sixth, phosphatidylglycerophosphatase and protein-tyrosine phosphatase dephosphorylates PGP to form phosphatidylglycerol (PG). Last, cardiolipin synthase catalyzes the synthesis of cardiolipin by transferring a phosphatidyl group from a second CDP-diacylglycerol to PG. It requires a divalent metal cation cofactor.

References
PMID 16678169, PMID 21173190, PMID 22409430, PMID 16460752, PMID 24549054, PMID 7772607, PMID 14702039